One subsystem of GCA_000828055.2 (dienerlab/2026_strain_course), a genome-scale metabolic model of an organism or community that the file does not name: 3 reactions and 1 gene.

1. Formate:tetrahydrofolate ligase (ADP-forming), EC 6.3.4.3
   ATP + Formate + Tetrahydrofolate => Phosphate + ADP + 10-Formyltetrahydrofolate  (cytosol)

2. 5,10-Methenyltetrahydrofolate 5-hydrolase(decyclizing), EC 3.5.4.9
   H2O + 5-10-Methenyltetrahydrofolate <=> H+ + 10-Formyltetrahydrofolate  (cytosol)
   Genes: CP010523_2_3898

3. 5,10-methylenetetrahydrofolate:NADP+ oxidoreductase, EC 1.5.1.5
   NADP + 5-10-Methylenetetrahydrofolate <=> NADPH + 5-10-Methenyltetrahydrofolate  (cytosol)
   Genes: CP010523_2_3898

Subsystem: formate assimilation into 5,10-methylenetetrahydrofolate